Transport [c, gm] in Saccharomyces cerevisiae S288C
Subsystem of The Consensus Genome-Scale Metabolic Model of Yeast (hongzhonglu/digital_cell_course), a genome-scale metabolic model of Saccharomyces cerevisiae S288C. It holds 6 reactions.

1. H2O transport, cytoplasm-Golgi membrane
   H2O [cytoplasm] ⇌ H2O [Golgi membrane]
   MetaNetX MNXR98641

2. phosphate transport, cytoplasm-Golgi membrane
   phosphate [cytoplasm] ⇌ phosphate [Golgi membrane]
   MetaNetX MNXR102871

3. H+ transport, cytoplasm-Golgi membrane
   H+ [cytoplasm] ⇌ H+ [Golgi membrane]
   MetaNetX MNXR100765

4. carbon dioxide transport, cytoplasm-Golgi membrane
   CO2 [cytoplasm] ⇌ CO2 [Golgi membrane]
   MetaNetX MNXR96810

5. ATP transport, cytoplasm-Golgi membrane
   ATP [cytoplasm] ⇌ ATP [Golgi membrane]
   MetaNetX MNXR96140

6. ADP transport, cytoplasm-Golgi membrane
   ADP [cytoplasm] ⇌ ADP [Golgi membrane]
   MetaNetX MNXR95484